KBase model GCF_000196835.1: Pyruvate metabolism
Organism: Amycolatopsis mediterranei U32
12 reactions and 15 genes.
The model file names no subsystems; reactions are grouped by the subsystem or pathway that their identifiers have in BiGG, VMH, KEGG or MetaCyc, so a group may be only a fragment of its pathway.

1. (S)-lactaldehyde:NAD+ oxidoreductase, EC 1.2.1.-, 1.2.1.21, 1.2.1.22
   H2O + NAD + L-Lactaldehyde <-> NADH + 2 H+ + L-Lactate  (cytosol)
   Genes: AMED_4545

2. (S)-Lactate:ferricytochrome-c 2-oxidoreductase, EC 1.1.2.3
   2 Cytochrome c3+ + L-Lactate <-> Pyruvate + 2 H+ + 2 Cytochrome c2+  (cytosol)
   Genes: AMED_2112 and AMED_0893

3. Pyruvate:oxygen 2-oxidoreductase (phosphorylating), EC 1.2.3.3
   O2 + Phosphate + Pyruvate + H+ -> CO2 + H2O2 + Acetylphosphate  (cytosol)
   Genes: AMED_6568 and AMED_3305

4. Acetyl phosphate phosphohydrolase, EC 3.6.1.7
   H2O + Acetylphosphate -> Phosphate + Acetate + H+  (cytosol)
   Genes: AMED_1902 and AMED_1901

5. (R)-Lactate:ferricytochrome-c 2-oxidoreductase, EC 1.1.2.4
   2 Cytochrome c3+ + D-Lactate <-> Pyruvate + 2 H+ + 2 Cytochrome c2+  (cytosol)
   Genes: AMED_8290

6. ATP:pyruvate,water phosphotransferase, EC 2.7.9.2
   H2O + ATP + Pyruvate -> Phosphate + AMP + Phosphoenolpyruvate + 3 H+  (cytosol)
   Genes: AMED_5423

7. (R)-Lactate:NAD+ oxidoreductase, EC 1.1.1.28
   NAD + D-Lactate <-> NADH + Pyruvate + H+  (cytosol)
   Genes: AMED_8290

8. (R)-S-Lactoylglutathione hydrolase, EC 3.1.2.6
   H2O + (R)-S-Lactoylglutathione -> GSH + H+ + D-Lactate  (cytosol)
   Genes: AMED_5283

9. (R)-S-Lactoylglutathione methylglyoxal-lyase (isomerizing), EC 4.4.1.5
   (R)-S-Lactoylglutathione <-> GSH + 2-Oxopropanal  (cytosol)
   Genes: AMED_0761

10. acetyl-CoA:glyoxylate C-acetyltransferase (thioester-hydrolysing, carboxymethyl-forming), EC 2.3.3.9, 4.1.3.2
   H2O + Acetyl-CoA + Glyoxalate -> CoA + H+ + L-Malate  (cytosol)
   Genes: AMED_1911 and AMED_1639

11. (S)-malate:NAD+ oxidoreductase (decarboxylating), EC 1.1.1.38, 1.1.1.39
   NAD + L-Malate -> NADH + CO2 + Pyruvate  (cytosol)
   Genes: AMED_7961

12. (S)-Malate:NADP+ oxidoreductase(oxaloacetate-decarboxylating), EC 1.1.1.40
   NADP + L-Malate -> NADPH + CO2 + Pyruvate  (cytosol)
   Genes: AMED_8523

Genes: AMED_6568, AMED_3305, AMED_8290, AMED_5423, AMED_2112, AMED_0893, AMED_4545, AMED_7961, AMED_1902, AMED_1901, AMED_8523, AMED_5283, AMED_1911, AMED_1639, AMED_0761